Aminobenzoate degradation in Eggerthella lenta DSM 2243
Subsystem of 479437.5 (emmamglass/Bacterial_Pathogens_GENRE_Database), a genome-scale metabolic model of Eggerthella lenta DSM 2243. It holds 3 reactions and 6 genes.
The model file names no subsystems; reactions are grouped by the subsystem or pathway that their identifiers have in BiGG, VMH, KEGG or MetaCyc, so a group may be only a fragment of its pathway.
Identifiers like ele:Elen_2928 are KEGG genes, often of other species, which seem to stand in for this genome's matching genes.

reaction | equation | compartment | EC | gene rule | PMID
rxn03869_c: Acylamide aminohydrolase | Benzamide + H2O → Benzoate + NH3 | cytosol | 3.5.1.4 | ele:Elen_2928 or ele:Elen_2995 or lagg:B0E33_10030 or ele:Elen_0762 | -
rxn03969_c: vanillin:NAD oxidoreductase | Vanillin + H2O + NAD ⇌ Vanillate + NADH + 2 H+ | cytosol | 1.2.1.67 | phr:C6569_00880 | -
rxn01034_c: Benzoyl phosphate phosphohydrolase | Benzoyl phosphate + H2O → Phosphate + H+ + Benzoate | cytosol | 3.6.1.7 | tna:CTN_1147 | -